Cardiolipin Biosynthesis CL(22:6(4Z,7Z,10Z,13Z,16Z,19Z)/18:0/20:5(5Z,8Z,11Z,14Z,17Z)/18:1(9Z)) (SMP0239375)

Organism: Homo sapiens
Category: Metabolite Pathway / Metabolic

Description
Cardiolipin (CL) is an important component of the inner mitochondrial membrane where it constitutes about 20% of the total lipid composition. It is essential for the optimal function of numerous enzymes that are involved in mitochondrial energy metabolism (Wikipedia). Cardiolipin biosynthesis occurs mainly in the mitochondria, but there also exists an alternative synthesis route for CDP-diacylglycerol that takes place in the endoplasmic reticulum. This second route may supplement this pathway. All membrane-localized enzymes are coloured dark green in the image. First, dihydroxyacetone phosphate (or glycerone phosphate) from glycolysis is used by the cytosolic enzyme glycerol-3-phosphate dehydrogenase [NAD(+)] to synthesize sn-glycerol 3-phosphate. Second, the mitochondrial outer membrane enzyme glycerol-3-phosphate acyltransferase esterifies an acyl-group to the sn-1 position of sn-glycerol 3-phosphate to form 1-acyl-sn-glycerol 3-phosphate (lysophosphatidic acid or LPA). Third, the enzyme 1-acyl-sn-glycerol-3-phosphate acyltransferase converts LPA into phosphatidic acid (PA or 1,2-diacyl-sn-glycerol 3-phosphate) by esterifying an acyl-group to the sn-2 position of the glycerol backbone. PA is then transferred to the inner mitochondrial membrane to continue cardiolipin synthesis. Fourth, magnesium-dependent phosphatidate cytidylyltransferase catalyzes the conversion of PA into CDP-diacylglycerol. Fifth, CDP-diacylglycerol--glycerol-3-phosphate 3-phosphatidyltransferase synthesizes phosphatidylglycerophosphate (PGP). Sixth, phosphatidylglycerophosphatase and protein-tyrosine phosphatase dephosphorylates PGP to form phosphatidylglycerol (PG). Last, cardiolipin synthase catalyzes the synthesis of cardiolipin by transferring a phosphatidyl group from a second CDP-diacylglycerol to PG. It requires a divalent metal cation cofactor.

Reactions among these elements
1. Dihydroxyacetone phosphate + NADH => Glycerol 3-phosphate + NAD; catalysed by Glycerol-3-phosphate dehydrogenase [NAD(+)], cytoplasmic (GPD1)
2. Docosahexaenoyl-CoA + Glycerol 3-phosphate => Coenzyme A + LysoPA(22:6(4Z,7Z,10Z,13Z,16Z,19Z)/0:0); catalysed by Glycerol-3-phosphate acyltransferase (GPAM)
3. LysoPA(22:6(4Z,7Z,10Z,13Z,16Z,19Z)/0:0) + Stearoyl-CoA => PA(22:6(4Z,7Z,10Z,13Z,16Z,19Z)/18:0) + Coenzyme A; catalysed by 1-Acyl-sn-glycerol-3-phosphate acyltransferase epsilon (AGPAT5)
4. Cytidine triphosphate + PA(22:6(4Z,7Z,10Z,13Z,16Z,19Z)/18:0) => Pyrophosphate + CDP-DG(22:6(4Z,7Z,10Z,13Z,16Z,19Z)/18:0); catalysed by Phosphatidate cytidylyltransferase 2 (CDS2)
5. CDP-DG(22:6(4Z,7Z,10Z,13Z,16Z,19Z)/18:0) + Glycerol 3-phosphate => PGP(22:6(4Z,7Z,10Z,13Z,16Z,19Z)/18:0) + Cytidine monophosphate; catalysed by CDP-diacylglycerol--glycerol-3-phosphate 3-phosphatidyltransferase, mitochondrial (PGS1)

Proteins
Glycerol-3-phosphate dehydrogenase [NAD(+)], cytoplasmic (GPD1, P21695); 1-Acyl-sn-glycerol-3-phosphate acyltransferase epsilon (AGPAT5, Q9NUQ2); Phosphatidate cytidylyltransferase 2 (CDS2, O95674); CDP-diacylglycerol--glycerol-3-phosphate 3-phosphatidyltransferase, mitochondrial (PGS1, Q32NB8); Phosphatidylglycerophosphatase and protein-tyrosine phosphatase 1 (PTPMT1, Q8WUK0); Cardiolipin synthase (CRLS1, Q9UJA2); Glycerol-3-phosphate acyltransferase

Genes in the diagram
GPAM

Metabolites
CDP-DG(22:6(4Z,7Z,10Z,13Z,16Z,19Z)/18:0); Coenzyme A; Cytidine monophosphate; Cytidine triphosphate; Dihydroxyacetone phosphate; Docosahexaenoyl-CoA; Glycerol 3-phosphate; Hydrogen Ion; LysoPA(22:6(4Z,7Z,10Z,13Z,16Z,19Z)/0:0); NAD; NADH; PA(22:6(4Z,7Z,10Z,13Z,16Z,19Z)/18:0); PG(16:0/16:0); PGP(22:6(4Z,7Z,10Z,13Z,16Z,19Z)/18:0); Phosphate; Pyrophosphate; Stearoyl-CoA; Water

References
PMID 16678169, PMID 21173190, PMID 22409430, PMID 18238778, PMID 16460752, PMID 24549054, PMID 7772607, PMID 14702039, PMID 17974005